Pyrimidine catabolism in Staphylococcus aureus subsp aureus DSM 20231
Subsystem of AGORA2 Staphylococcus aureus subsp aureus DSM 20231, a genome-scale metabolic model of Staphylococcus aureus subsp aureus DSM 20231, version 2.01. It holds 10 reactions and 4 genes.

1. DCMP Deaminase (DCMPDA), EC 3.5.4.12
   dCMP + H2O + H+ <-> dUMP + Ammonium  (cytosol)
   Genes: AA076_RS08075

2. 5-Nucleotidase (dUMP) (NTD1), EC 3.1.3.5, 3.1.3.89
   dUMP + H2O -> Deoxyuridine + phosphate  (cytosol)
   Genes: AA076_RS00125

3. 5-Nucleotidase (UMP) (NTD2), EC 3.1.3.5
   H2O + UMP -> phosphate + Uridine  (cytosol)
   Genes: AA076_RS00125

4. Pyrimidine-Nucleoside Phosphorylase (Uracil) (PYNP2r), EC 2.4.2.2, 2.4.2.3
   phosphate + Uridine <-> alpha-D-Ribose 1-phosphate + uracil  (cytosol)
   Genes: AA076_RS10815

5. pyrimidine nucleoside phosphorylase cytosine (PYNP1r), EC 2.4.2.2
   cytosine + alpha-D-Ribose 1-phosphate <-> Cytidine + phosphate  (cytosol)
   Genes: AA076_RS10815

6. Cytidine Deaminase (CYTD), EC 3.5.4.5
   Cytidine + H2O + H+ -> Ammonium + Uridine  (cytosol)
   Genes: AA076_RS07970

7. 5-Nucleotidase (dCMP) (NTD3), EC 3.1.3.5, 3.1.3.89
   dCMP + H2O -> Deoxycytidine + phosphate  (cytosol)
   Genes: AA076_RS00125

8. Deoxycytidine Deaminase (DCYTD), EC 3.5.4.5
   Deoxycytidine + H2O + H+ -> Deoxyuridine + Ammonium  (cytosol)
   Genes: AA076_RS07970

9. 5-Nucleotidase (CMP) (NTD4), EC 3.1.3.5, 3.1.3.91
   CMP + H2O -> Cytidine + phosphate  (cytosol)
   Genes: AA076_RS00125

10. 5-Nucleotidase (dTMP) (NTD5), EC 3.1.3.35, 3.1.3.5, 3.1.3.89
   dTMP + H2O -> phosphate + Thymidine  (cytosol)
   Genes: AA076_RS00125